One subsystem of Path2Models BMID000000140906, a genome-scale metabolic model of Corynebacterium diphtheriae (strain CDCE 8392): 4 reactions and 3 genes.
The model assigns no subsystems; reactions are grouped by the KEGG pathway of their KEGG reaction, so a group may be only a fragment of its pathway. Arrows are two-way because the pipeline did not curate directions.

- H2O + jasmonoyl-CoA <=> H(+) + CoA + (+)-7-iso-jasmonate in the intracellular. R07902 (EC 3.1.2.20, 3.2.1.-), encoded by MetaCyc_GHJP_1309_MONOMER. KEGG R07902.
- H2O + OPC4-trans-2-enoyl-CoA <=> OPC4-3-hydroxyacyl-CoA in the intracellular. R07897 (EC 4.2.1.17, 4.2.1.74), encoded by MetaCyc_GHJP_744_MONOMER or MetaCyc_GHJP_817_MONOMER. KEGG R07897.
- H2O + OPC8-trans-2-enoyl-CoA <=> OPC8-3-hydroxyacyl-CoA in the intracellular. R07889 (EC 4.2.1.17, 4.2.1.74), encoded by MetaCyc_GHJP_744_MONOMER or MetaCyc_GHJP_817_MONOMER. KEGG R07889.
- H2O + OPC6-trans-2-enoyl-CoA <=> OPC6-3-hydroxyacyl-CoA in the intracellular. R07893 (EC 4.2.1.17, 4.2.1.74), encoded by MetaCyc_GHJP_744_MONOMER or MetaCyc_GHJP_817_MONOMER. KEGG R07893.

Subsystem: alpha-Linolenic acid metabolism